Model Exported from COBRA Toolbox (hongzhonglu/yeast_GEM_multi_omics_analysis): Fructose and mannose metabolism
Organism: Saccharomyces cerevisiae S288C
5 reactions and 5 genes.

- D-mannose 1-phosphate + GTP + H+ → diphosphate + GDP-alpha-D-mannose in the cytoplasm. mannose-1-phosphate guanylyltransferase, encoded by PSA1.
- D-mannose 1-phosphate ⇌ D-mannose 6-phosphate in the cytoplasm. phosphomannomutase, encoded by SEC53.
- D-mannose 6-phosphate ⇌ D-fructose 6-phosphate in the cytoplasm. mannose-6-phosphate isomerase, encoded by PMI40. alternative MetaNetX ID MNXR124423 (PR #220)
- ATP + D-fructose 6-phosphate → ADP + beta-D-fructose 2,6-bisphosphate + H+ in the cytoplasm. 6-phosphofructo-2-kinase, encoded by PFK26 or PFK27.
- ATP + D-fructose 1-phosphate → ADP + D-fructose 1,6-bisphosphate + H+ in the cytoplasm. fructose-1-phosphate kinase, no gene assigned.